Organism: Saccharomyces cerevisiae
Category: Metabolic

Description
The biosynthesis of cardiolipin (CL) begins in the endoplasmic reticulum. Glycerone phosphate interacts with an NADPH resulting in the release of NADP and glycerol 3-phosphate. Glycerol 3-phosphate reacts with glycerol-3-phosphate O-acyltransferase resulting in the release of 1-acyl-sn-glycerol 3-phosphate (lysophosphatidic acid or LysoPA). The resulting compound reacts with an acyl-CoA via lysophosphatidate acyltransferase, resulting in the release of a phosphatidic acid (PA or 1,2-diacyl-sn-glycerol 3-phosphate). Phosphatidic acid is transported to the mitochondrial outer membrane. Once in, it gets transported into the mitochondrial inner membrane. The phosphatidic acid reacts with cytidine triphosphate through a phosphatidate cytidyltransferase resulting in the release of a CDP-diacylglycerol (CDP-DG). The resulting compound reacts with a glycerol 3-phosphate through a CDP-diacylglycerol-glycerol-3-phosphate 3-phosphatidyltransferase resulting in the release of cytidine monophosphate and phosphatidylglycerophosphate (PGP). PGP reacts with phosphatidylglycerophosphatase GEP4 resulting in the release of phosphatidylglycerol (PG). PG reacts with a CDP-DG through a cardiolipin synthase resulting in the release of CL and cytidine monophosphate. Cardiolipin remodelling begins with the removal of an acyl chain to form 1-monolysocardiolipin (1-MLCL) via the lipase Cld1p. This is followed by the enzyme Taz1p transferring an acyl chain from a phospholipid (e.g. phosphatidylcholine) to reform cardiolipin.

Reactions and transport
1. Hydrogen Ion + Glycerone phosphate + NADPH => NADP + Glycerol 3-phosphate
2. (2E)-Hexadecenoyl-CoA + Glycerol 3-phosphate => Coenzyme A + 1-palmitoylglycerol 3-phosphate; enzyme: Glycerol-3-phosphate O-acyltransferase (GPT2, SCT1)
3. Palmityl-CoA + 1-palmitoylglycerol 3-phosphate => Coenzyme A + PA(12:0/18:0); enzyme: oleoyl-CoA: lysophosphatidate acyltransferase (LOA1, ALE1, TGL4, SLC1, TGL5)
4. Transport: PA(12:0/18:0) [Endoplasmic Reticulum] => PA(12:0/18:0) [Mitochondrial Outer Membrane]; transporter: ERMES COMPLEX (MMM1, MDM12, MDM10, MDM34)
5. Transport: PA(12:0/18:0) [Mitochondrial Outer Membrane] => PA(12:0/18:0) [Inner Membrane]; transporter: Ups1/Mdm35p heterodimer (UPS1, MDM35)
6. PA(12:0/18:0) + Cytidine triphosphate + Hydrogen Ion => CDP-DG(12:0/18:0) + Pyrophosphate; enzyme: Phosphatidate cytidylyltransferase (CDS1, TAM41); EC 2.7.7.41
7. CDP-DG(12:0/18:0) + Glycerol 3-phosphate => Cytidine monophosphate + Hydrogen Ion + PGP(12:0/18:0); enzyme: CDP-diacylglycerol--glycerol-3-phosphate 3-phosphatidyltransferase (PGS1); EC 2.7.8.5
8. Water + PGP(12:0/18:0) => PG(12:0/18:0) + Phosphate; enzyme: Phosphatidylglycerophosphatase GEP4, mitochondrial (GEP4); EC 3.1.3.27
9. PG(12:0/18:0) + CDP-DG(18:0/20:0) => Cytidine monophosphate + Hydrogen Ion + CL(12:0/18:0/18:0/20:0); enzyme: Cardiolipin synthase (CMP-forming) (CRD1); EC 2.7.8.41
10. CL(12:0/18:0/18:0/20:0) => CL(12:0/18:0/18:0/20:0) (the change is not specified)
11. CL(12:0/18:0/18:0/20:0) => 1-MLCL(0:0/18:0/18:0/20:0); enzyme: lipase Cldp1 (CENPK1137D_3078)
12. 1-MLCL(0:0/18:0/18:0/20:0) => 2-MLCL(18:0/18:0/20:0/0:0)
13. 2-MLCL(18:0/18:0/20:0/0:0) => 2-MLCL(18:0/18:0/20:0/0:0) (the change is not specified)
14. 2-MLCL(18:0/18:0/20:0/0:0) => CL(12:0/18:0/18:0/20:0); enzyme: transacylase Taz1p (CENPK1137D_1833)

Proteins
Glycerol-3-phosphate O-acyltransferase 2 (GPT2, P36148); Glycerol-3-phosphate O-acyltransferase 1 (SCT1, P32784); acyl-CoA:lyso-phospholipid acyltransferase (ALE1, Q08548); Probable 1-acyl-sn-glycerol-3-phosphate acyltransferase (SLC1, P33333); Lipase 4 (TGL4, P36165); Lysophosphatidic acid:oleoyl-CoA acyltransferase 1 (LOA1, Q06508); Lipase 5 (TGL5, Q12043); CDP-diacylglycerol--glycerol-3-phosphate 3-phosphatidyltransferase (PGS1, P25578); Phosphatidate cytidylyltransferase, mitochondrial (TAM41, P53230); Phosphatidylglycerophosphatase GEP4, mitochondrial (GEP4, P38812); Protein UPS1, mitochondrial (UPS1, Q05776); Mitochondrial distribution and morphology protein 34 (MDM34, P53083); Phosphatidate cytidylyltransferase (CDS1, P38221); Mitochondrial distribution and morphology protein 35 (MDM35, O60200); Maintenance of mitochondrial morphology protein 1 (MMM1, P41800); Mitochondrial distribution and morphology protein 10 (MDM10, P18409); Mitochondrial distribution and morphology protein 12 (MDM12, Q92328); Cardiolipin synthase (CMP-forming) (CRD1, Q07560); lipase Cldp1 (CENPK1137D_3078, N1P9W4); transacylase Taz1p (CENPK1137D_1833, N1NWI7)

Metabolites
(2E)-Hexadecenoyl-CoA; 1-MLCL(0:0/18:0/18:0/20:0); 1-palmitoylglycerol 3-phosphate; 2-MLCL(18:0/18:0/20:0/0:0); CDP-DG(12:0/18:0); CDP-DG(18:0/20:0); CL(12:0/18:0/18:0/20:0); Coenzyme A; Cytidine monophosphate; Cytidine triphosphate; Glycerol 3-phosphate; Glycerone phosphate; Hydrogen Ion; NADP; NADPH; PA(12:0/18:0); PG(12:0/18:0); PGP(12:0/18:0); Palmityl-CoA; Phosphate; Pyrophosphate; Water

Pathway: Cardiolipin Biosynthesis CL(12:0/18:0/18:0/20:0) (SMP0007050, PW007908)